One subsystem of Generic genome-scale metabolic model of Homo sapiens (lalith747/se23ucab012-imat-metabolic-pipeline), a genome-scale metabolic model of Homo sapiens: 33 reactions and 16 genes.

1. steroid sulfatase (sulfoglycolithocholate), EC 3.1.6.2
   H2O + sulfoglycolithocholate => glycolithocholate + H+ + sulfate  (cytosol)
   Genes: STS
   Evidence: PMID 1606923, 10049998

2. Cholate:CoA ligase (AMP-forming), EC 6.2.1.7
   ATP + cholate + CoA => AMP + choloyl-CoA + PPi  (endoplasmic reticulum)
   Genes: SLC27A5 or SLC27A2
   Evidence: PMID 10749848, 10884298, 438652

3. solute carrier organic anion transporter (cholate)
   cholate [extracellular] + GSH [cytosol] + HCO3- [cytosol] <=> cholate [cytosol] + GSH [extracellular] + HCO3- [extracellular]
   Genes: SLCO1A2 or SLCO1B3
   Evidence: PMID 11076394, 11076396, 14579113

4. solute carrier organic anion transporter (cholate)
   cholate [extracellular] + glutathionyl-leukotriene C4 [cytosol] + HCO3- [cytosol] <=> cholate [cytosol] + glutathionyl-leukotriene C4 [extracellular] + HCO3- [extracellular]
   Genes: SLCO1A2 or SLCO1B3
   Evidence: PMID 11076394, 11076396, 14579113

5. solute carrier organic anion transporter (cholate)
   cholate [extracellular] + HCO3- [cytosol] + S-glutathionyl-2-4-dinitrobenzene [cytosol] <=> cholate [cytosol] + HCO3- [extracellular] + S-glutathionyl-2-4-dinitrobenzene [extracellular]
   Genes: SLCO1A2 or SLCO1B3
   Evidence: PMID 11076394, 11076396, 14579113

6. solute carrier organic anion transporter (cholate)
   cholate [extracellular] + HCO3- [cytosol] + S-glutathionyl-ethacrynic acid [cytosol] <=> cholate [cytosol] + HCO3- [extracellular] + S-glutathionyl-ethacrynic acid [extracellular]
   Genes: SLCO1A2 or SLCO1B3
   Evidence: PMID 11076394, 11076396, 14579113

7. solute carrier organic anion transporter (glycocholate)
   glycocholate [extracellular] + GSH [cytosol] + HCO3- [cytosol] <=> glycocholate [cytosol] + GSH [extracellular] + HCO3- [extracellular]
   Genes: SLCO1A2 or SLCO1B3
   Evidence: PMID 11076394, 11076396, 14579113

8. glycocholate phosphorylation
   ATP [cytosol] + glycocholate [cytosol] + H2O [cytosol] => ADP [cytosol] + glycocholate [extracellular] + H+ [cytosol] + Pi [cytosol]
   Genes: ABCB11 or ABCC3 or ABCC4 or SLC51A or SLC51B or ABCC11
   Evidence: PMID 12663868, 17404808, 11076396

9. solute carrier (glycocholate)
   glycocholate [extracellular] + Na+ [extracellular] => glycocholate [cytosol] + Na+ [cytosol]
   Genes: SLC10A1 or SLC10A2
   Evidence: PMID 15297262

10. solute carrier organic anion transporter (glutathionyl-leukotriene C4)
   glutathionyl-leukotriene C4 [cytosol] + glycocholate [extracellular] + HCO3- [cytosol] <=> glutathionyl-leukotriene C4 [extracellular] + glycocholate [cytosol] + HCO3- [extracellular]
   Genes: SLCO1A2 or SLCO1B3
   Evidence: PMID 11076394, 11076396, 14579113

11. solute carrier organic anion transporter (chenodiol)
   chenodiol [extracellular] + glutathionyl-leukotriene C4 [cytosol] + HCO3- [cytosol] <=> chenodiol [cytosol] + glutathionyl-leukotriene C4 [extracellular] + HCO3- [extracellular]
   Genes: SLCO1A2 or SLCO1B3
   Evidence: PMID 11076394, 11076396, 14579113

12. ATP binding cassette subfamily C (chenodiol)
   ATP [cytosol] + chenodiol [cytosol] + H2O [cytosol] => ADP [cytosol] + chenodiol [extracellular] + H+ [cytosol] + Pi [cytosol]
   Genes: ABCC2 or ABCC1
   Evidence: PMID 14716480, 15209530, 15297262

13. solute carrier (chenodiol)
   chenodiol [extracellular] + 2 Na+ [extracellular] => chenodiol [cytosol] + 2 Na+ [cytosol]
   Genes: SLC10A1 or SLC10A2
   Evidence: PMID 11076396, 11819755, 17404808, 6384004

14. solute carrier organic anion transporter (chenodiol)
   chenodiol [extracellular] + HCO3- [cytosol] + S-glutathionyl-2-4-dinitrobenzene [cytosol] <=> chenodiol [cytosol] + HCO3- [extracellular] + S-glutathionyl-2-4-dinitrobenzene [extracellular]
   Genes: SLCO1A2 or SLCO1B3
   Evidence: PMID 11076394, 11076396, 14579113

15. solute carrier organic anion transporter (chenodiol)
   chenodiol [extracellular] + HCO3- [cytosol] + S-glutathionyl-ethacrynic acid [cytosol] <=> chenodiol [cytosol] + HCO3- [extracellular] + S-glutathionyl-ethacrynic acid [extracellular]
   Genes: SLCO1A2 or SLCO1B3
   Evidence: PMID 11076394, 11076396, 14579113

16. solute carrier organic anion transporter (GSH)
   GSH [cytosol] + HCO3- [cytosol] + taurocholate [extracellular] <=> GSH [extracellular] + HCO3- [extracellular] + taurocholate [cytosol]
   Genes: SLCO1A2 or SLCO1B3
   Evidence: PMID 11076394, 11076396, 14579113

17. solute carrier organic anion transporter (GSH)
   GSH [cytosol] + HCO3- [cytosol] + taurochenodeoxycholate [extracellular] <=> GSH [extracellular] + HCO3- [extracellular] + taurochenodeoxycholate [cytosol]
   Genes: SLC7A9 or SLCO1A2 or SLCO1B3
   Evidence: PMID 11076394, 11076396, 14579113

18. solute carrier organic anion transporter (glycocholate)
   glycocholate [extracellular] + HCO3- [cytosol] + S-glutathionyl-2-4-dinitrobenzene [cytosol] <=> glycocholate [cytosol] + HCO3- [extracellular] + S-glutathionyl-2-4-dinitrobenzene [extracellular]
   Genes: SLCO1A2 or SLCO1B3
   Evidence: PMID 11076394, 11076396, 14579113

19. solute carrier organic anion transporter (glycocholate)
   glycocholate [extracellular] + HCO3- [cytosol] + S-glutathionyl-ethacrynic acid [cytosol] <=> glycocholate [cytosol] + HCO3- [extracellular] + S-glutathionyl-ethacrynic acid [extracellular]
   Genes: SLCO1A2 or SLCO1B3
   Evidence: PMID 11076394, 11076396, 14579113

20. solute carrier organic anion transporter (glutathionyl-leukotriene C4)
   glutathionyl-leukotriene C4 [cytosol] + HCO3- [cytosol] + taurocholate [extracellular] <=> glutathionyl-leukotriene C4 [extracellular] + HCO3- [extracellular] + taurocholate [cytosol]
   Genes: SLCO1A2 or SLCO1B3
   Evidence: PMID 11076394, 11076396, 14579113

21. solute carrier organic anion transporter (glutathionyl-leukotriene C4)
   glutathionyl-leukotriene C4 [cytosol] + HCO3- [cytosol] + taurochenodeoxycholate [extracellular] <=> glutathionyl-leukotriene C4 [extracellular] + HCO3- [extracellular] + taurochenodeoxycholate [cytosol]
   Genes: SLC7A9 or SLCO1A2 or SLCO1B3
   Evidence: PMID 11076394, 11076396, 14579113

22. solute carrier organic anion transporter (S-glutathionyl-2-4-dinitrobenzene)
   HCO3- [cytosol] + S-glutathionyl-2-4-dinitrobenzene [cytosol] + taurocholate [extracellular] <=> HCO3- [extracellular] + S-glutathionyl-2-4-dinitrobenzene [extracellular] + taurocholate [cytosol]
   Genes: SLCO1A2 or SLCO1B3
   Evidence: PMID 11076394, 11076396, 14579113

23. solute carrier organic anion transporter (S-glutathionyl-ethacrynic acid)
   HCO3- [cytosol] + S-glutathionyl-ethacrynic acid [cytosol] + taurocholate [extracellular] <=> HCO3- [extracellular] + S-glutathionyl-ethacrynic acid [extracellular] + taurocholate [cytosol]
   Genes: SLCO1A2 or SLCO1B3
   Evidence: PMID 11076394, 11076396, 14579113

24. solute carrier organic anion transporter (S-glutathionyl-2-4-dinitrobenzene)
   HCO3- [cytosol] + S-glutathionyl-2-4-dinitrobenzene [cytosol] + taurochenodeoxycholate [extracellular] <=> HCO3- [extracellular] + S-glutathionyl-2-4-dinitrobenzene [extracellular] + taurochenodeoxycholate [cytosol]
   Genes: SLC7A9 or SLCO1A2 or SLCO1B3
   Evidence: PMID 11076394, 11076396, 14579113

25. solute carrier organic anion transporter (S-glutathionyl-ethacrynic acid)
   HCO3- [cytosol] + S-glutathionyl-ethacrynic acid [cytosol] + taurochenodeoxycholate [extracellular] <=> HCO3- [extracellular] + S-glutathionyl-ethacrynic acid [extracellular] + taurochenodeoxycholate [cytosol]
   Genes: SLCO1A2 or SLCO1B3
   Evidence: PMID 11076394, 11076396, 14579113

26. taurochenodeoxycholate phosphorylation
   ATP [cytosol] + H2O [cytosol] + taurochenodeoxycholate [cytosol] => ADP [cytosol] + H+ [cytosol] + Pi [cytosol] + taurochenodeoxycholate [extracellular]
   Genes: ABCB11 or ABCC1 or ABCC3 or ABCC4 or SLC51A or SLC51B
   Evidence: PMID 12663868, 17404808, 11076396

27. solute carrier (taurochenodeoxycholate)
   2 Na+ [extracellular] + taurochenodeoxycholate [extracellular] => 2 Na+ [cytosol] + taurochenodeoxycholate [cytosol]
   Genes: SLC10A1 or SLC10A2
   Evidence: PMID 11076396, 11819755, 17404808, 6384004

28. taurocholate phosphorylation
   ATP [cytosol] + H2O [cytosol] + taurocholate [cytosol] => ADP [cytosol] + H+ [cytosol] + Pi [cytosol] + taurocholate [extracellular]
   Genes: ABCB11 or ABCC3 or ABCC4 or SLC51A or SLC51B or ABCC11
   Evidence: PMID 12663868, 17404808, 11076396

29. solute carrier (taurocholate)
   2 Na+ [extracellular] + taurocholate [extracellular] => 2 Na+ [cytosol] + taurocholate [cytosol]
   Genes: SLC10A1 or SLC10A2
   Evidence: PMID 11076396, 11819755, 17404808, 6384004

30. solute carrier (glycocholate)
   glycocholate [extracellular] + 2 Na+ [extracellular] => glycocholate [cytosol] + 2 Na+ [cytosol]
   Genes: SLC10A1 or SLC10A2
   Evidence: PMID 11076396, 11819755, 17404808, 6384004

31. ATP binding cassette subfamily C (bilirubin-bisglucuronoside)
   ATP [cytosol] + bilirubin-bisglucuronoside [cytosol] + H2O [cytosol] => ADP [cytosol] + bilirubin-bisglucuronoside [extracellular] + H+ [cytosol] + Pi [cytosol]
   Genes: ABCC2 or ABCC1 or ABCC3
   Evidence: PMID 16983557, 16847695

32. solute carrier (glycochenodeoxycholate)
   glycochenodeoxycholate [extracellular] + 2 Na+ [extracellular] => glycochenodeoxycholate [cytosol] + 2 Na+ [cytosol]
   Genes: SLC10A1 or SLC10A2
   Evidence: PMID 11076396, 11819755, 17404808, 6384004

33. glycochenodeoxycholate phosphorylation
   ATP [cytosol] + glycochenodeoxycholate [cytosol] + H2O [cytosol] => ADP [cytosol] + glycochenodeoxycholate [extracellular] + H+ [cytosol] + Pi [cytosol]
   Genes: ABCB11 or ABCC3 or ABCC4 or SLC51A or SLC51B
   Evidence: PMID 12663868, 17404808, 11076396

Subsystem: Bile acid recycling